Xylene degradation - Psychrobacter sp. KFRI-CH2-11
KEGG pathway psyk00622
Organism: Psychrobacter sp. KFRI-CH2-11 (Prokaryotes > Bacteria > other Gammaproteobacteria > Psychrobacter)
Genes are placed on KEGG's reference pathway by orthology. The organism may not use every step.
Class: Metabolism > Xenobiotics biodegradation and metabolism

Reactions
- 2-Hydroxy-2,4-pentadienoate => 4-Hydroxy-2-oxopentanoate. 2-Hydroxy-2,4-pentadienoate + H2O <=> 4-Hydroxy-2-oxopentanoate (R02601, EC 4.2.1.80). Catalysed by 2-keto-4-pentenoate hydratase: AADH33_06590.
- 4-Hydroxy-2-oxopentanoate => Pyruvate + Acetaldehyde. Acetaldehyde + Pyruvate <=> 4-Hydroxy-2-oxopentanoate (R00750, EC 4.1.3.39). Catalysed by 4-hydroxy 2-oxovalerate aldolase: dmpG (AADH33_06600).
- Acetaldehyde <=> Acetyl-CoA. Acetaldehyde + CoA + NAD+ <=> Acetyl-CoA + NADH + H+ (R00228, EC 1.2.1.10). Catalysed by acetaldehyde dehydrogenase: AADH33_06595.
